EMBL GEMs Lactobacillus florum DSM 22689 JCM 16035: Vitamins and Cofactor Biosynthesis
Organism: Lactobacillus florum DSM 22689 JCM 16035
4 reactions and 2 genes.
The model file names no subsystems; reactions are grouped by the subsystem or pathway that their identifiers have in BiGG, VMH, KEGG or MetaCyc, so a group may be only a fragment of its pathway.

- 4-Amino-5-hydroxymethyl-2-methylpyrimidine + CTP => 4-Amino-2-methyl-5-phosphomethylpyrimidine + CDP + H+ in the cytosol. Hydroxymethylpyrimidine kinase (CTP), encoded by WP_035421595.1.
- 4-Amino-5-hydroxymethyl-2-methylpyrimidine + UTP => 4-Amino-2-methyl-5-phosphomethylpyrimidine + H+ + UDP in the cytosol. Hydroxymethylpyrimidine kinase (UTP), encoded by WP_035421595.1.
- 4-Amino-5-hydroxymethyl-2-methylpyrimidine + GTP => 4-Amino-2-methyl-5-phosphomethylpyrimidine + GDP + H+ in the cytosol. Hydroxymethylpyrimidine kinase (GTP), encoded by WP_035421595.1.
- D-4'-Phosphopantothenate + CTP + L-Cysteine => N-((R)-4-Phosphopantothenoyl)-L-cysteine + CDP + H+ + Phosphate in the cytosol. Phosphopantothenate-cysteine ligase (EC 6.3.2.5), encoded by WP_056961495.1.